Pathway: Metabolic pathways - Syntrophus aciditrophicus (part 5 of 5)
KEGG pathway sat01100
Organism: Syntrophus aciditrophicus (Prokaryotes > Bacteria > Thermodesulfobacteriota > Syntrophus)
Genes are placed on KEGG's reference pathway by orthology. The organism may not use every step.

Further reactions:
* Undecaprenyl-diphospho-N-acetylmuramoyl-L-alanyl-D-glutamyl-meso-2,6-diaminopimeloyl-D-alanyl-D-alanine <=> Undecaprenyl-diphospho-N-acetylmuramoyl-(N-acetylglucosamine)-L-alanyl-D-glutamyl-meso-2,6-diaminopimeloyl-D-alanyl-D-alanine. Undecaprenyl-diphospho-N-acetylmuramoyl-L-alanyl-D-glutamyl-meso-2,6-diaminopimeloyl-D-alanyl-D-alanine + UDP-N-acetyl-alpha-D-glucosamine <=> Undecaprenyl-diphospho-N-acetylmuramoyl-(N-acetylglucosamine)-L-alanyl-D-glutamyl-meso-2,6-diaminopimeloyl-D-alanyl-D-alanine + UDP (R05032, EC 2.4.1.227). Catalysed by UDP-N-acetylglucosamine--N-acetylmuramyl-(pentapeptide) pyrophosphoryl-undecaprenol N-acetylglucosamine transferase: SYN_01746.
* UDP-glucose <=> D-Glucose 1-phosphate. UDP-glucose + H2O <=> UMP + D-Glucose 1-phosphate (R00287, EC 3.6.1.9). Catalysed by nucleoside triphosphate diphosphatase: SYN_00041.
* D-Glucose + ADP-glucose <=> alpha,alpha-Trehalose. ADP-glucose + D-Glucose <=> alpha,alpha-Trehalose + ADP (R08946, EC 2.4.1.245). Catalysed by trehalose synthase: SYN_02626.
* UDP-glucose <=> alpha,alpha'-Trehalose 6-phosphate. UDP-glucose + alpha-D-Glucose 6-phosphate <=> UDP + alpha,alpha'-Trehalose 6-phosphate (R02737, EC 2.4.1.15). Catalysed by trehalose 6-phosphate synthase/phosphatase: SYN_00622, SYN_02628.
* alpha,alpha'-Trehalose 6-phosphate <=> alpha,alpha-Trehalose. alpha,alpha'-Trehalose 6-phosphate + H2O <=> alpha,alpha-Trehalose + Orthophosphate (R02778, EC 3.1.3.12). Catalysed by trehalose 6-phosphate phosphatase: SYN_02627; trehalose 6-phosphate synthase/phosphatase: SYN_00622, SYN_02628.
* UDP-glucose <=> alpha,alpha-Trehalose. UDP-glucose + D-Glucose <=> alpha,alpha-Trehalose + UDP (R11306, EC 2.4.1.245). Catalysed by trehalose synthase: SYN_02626.
* D-Glucuronolactone <=> D-Glucarate. D-Glucuronolactone + NAD+ + 2 H2O <=> D-Glucarate + NADH + H+ (R02957, EC 1.2.1.3). Catalysed by aldehyde dehydrogenase (NAD+): SYN_00265.
* Indole-3-acetaldehyde <=> Indole-3-acetate. Indole-3-acetaldehyde + NAD+ + H2O <=> Indole-3-acetate + NADH + H+ (R02678, EC 1.2.1.3). Catalysed by aldehyde dehydrogenase (NAD+): SYN_00265.
* 3-Hydroxyanthranilate <=> Cinnavalininate. 2 3-Hydroxyanthranilate + 4 Oxygen <=> Cinnavalininate + 2 Superoxide + 2 Hydrogen peroxide + 2 H+ (R02670, EC 1.11.1.6). Catalysed by catalase: SYN_02396.
* Nicotinate D-ribonucleotide <=> Deamino-NAD+. Deamino-NAD+ + H2O <=> AMP + Nicotinate D-ribonucleotide (R03004, EC 3.6.1.22, 3.6.1.9). Catalysed by NAD+ diphosphatase: SYN_00716; nucleoside triphosphate diphosphatase: SYN_00041.
* Nicotinate D-ribonucleotide <=> Nicotinate D-ribonucleoside. Nicotinate D-ribonucleotide + H2O <=> Nicotinate D-ribonucleoside + Orthophosphate (R03346, EC 3.1.3.5). Catalysed by 5'/3'-nucleotidase: SYN_01984.
* NAD+ <=> NADP+. ATP + NAD+ <=> ADP + NADP+ (R00104, EC 2.7.1.23). Catalysed by NAD+ kinase: SYN_02863.
* NAD+ <=> Nicotinamide. NAD+ + Histone N6-acetyl-L-lysine + H2O <=> Nicotinamide + Histone-L-lysine + O-Acetyl-ADP-ribose + H+ (R10633, EC 2.3.1.286). Catalysed by NAD-dependent protein deacetylase/lipoamidase: SYN_00042, SYN_01020.
* NAD+ <=> Nicotinamide. NAD+ + Protein N6-acetyl-L-lysine + H2O <=> Nicotinamide + Protein lysine + O-Acetyl-ADP-ribose + H+ (R10634, EC 2.3.1.286). Catalysed by NAD-dependent protein deacetylase/lipoamidase: SYN_00042, SYN_01020.
* dGDP <=> dGTP. dGTP + Pyruvate <=> dGDP + Phosphoenolpyruvate (R01858, EC 2.7.1.40). Catalysed by pyruvate kinase: SYN_02952.
* dGDP <=> dGMP. ATP + dGMP <=> ADP + dGDP (R02090, EC 2.7.4.8). Catalysed by guanylate kinase: SYN_01279.
* dCDP <=> dCMP. ATP + dCMP <=> ADP + dCDP (R01665, EC 2.7.4.25). Catalysed by CMP/dCMP kinase: SYN_03196.
* 2-(alpha-D-Mannosyl)-3-phosphoglycerate <=> 2-O-(alpha-D-Mannosyl)-D-glycerate. 2-(alpha-D-Mannosyl)-3-phosphoglycerate + H2O <=> 2-O-(alpha-D-Mannosyl)-D-glycerate + Orthophosphate (R05790, EC 3.1.3.70). Catalysed by mannosyl-3-phosphoglycerate phosphatase: SYN_00870.
* L-Alanine <=> Pyruvate. L-Alanine + NAD+ + H2O <=> Pyruvate + Ammonia + NADH + H+ (R00396, EC 1.4.1.1). Catalysed by alanine dehydrogenase: SYN_00979.
* L-Alanine <=> D-Alanine (R00401, EC 5.1.1.1). Catalysed by alanine racemase: SYN_01482.
* Formylmethanofuran <=> Formate. Formylmethanofuran + H2O <=> Formate + Methanofuran (R08060, EC 1.2.7.12). Catalysed by formylmethanofuran dehydrogenase subunit E: SYN_00638, SYN_03842.
* Formate <=> CO2. Formate + NAD+ <=> H+ + CO2 + NADH (R00519, EC 1.17.1.9). Catalysed by formate dehydrogenase major subunit: SYN_00602, SYN_00603, SYN_00629, SYN_00634, SYN_00635, SYN_02138; formate dehydrogenase iron-sulfur subunit: SYN_00604, SYN_00633, SYN_00720; formate dehydrogenase subunit gamma: SYN_00605, SYN_00632.
* Indole <=> L-Tryptophan. L-Serine + Indole <=> L-Tryptophan + H2O (R00674, EC 4.2.1.20). Catalysed by tryptophan synthase alpha chain: SYN_01941; tryptophan synthase beta chain: SYN_01942; tryptophan synthase beta chain: SYN_01988.
* Pyridoxal phosphate <=> Pyridoxamine phosphate. Pyridoxamine phosphate + H2O + Oxygen <=> Pyridoxal phosphate + Ammonia + Hydrogen peroxide (R00277, EC 1.4.3.5). Catalysed by pyridoxamine 5'-phosphate oxidase: SYN_03000.
* O-Phospho-L-serine <=> L-Cysteine. O-Phospho-L-serine + Hydrogen sulfide <=> L-Cysteine + Orthophosphate (R07274, EC 2.5.1.47). Catalysed by cysteine synthase: SYN_00446, SYN_01253.
* dTTP <=> dTMP. dTTP + H2O <=> dTMP + Diphosphate (R11323, EC 3.6.1.9, 3.6.1.-). Catalysed by nucleoside triphosphate diphosphatase: SYN_00041; nucleoside triphosphate pyrophosphatase: SYN_00572.
* Thymidine <=> dTMP. dTMP + H2O <=> Thymidine + Orthophosphate (R01569, EC 3.1.3.5). Catalysed by 5'/3'-nucleotidase: SYN_01984.
* 7,8-Diaminononanoate <=> 8-Amino-7-(carboxyamino)nonanoate. 7,8-Diaminononanoate + CO2 <=> 8-Amino-7-(carboxyamino)nonanoate (R12933, EC 6.3.3.3). Catalysed by dethiobiotin synthetase: SYN_02569.
* Biotin <=> Biotinyl-5'-AMP. ATP + Biotin <=> Diphosphate + Biotinyl-5'-AMP (R01074, EC 6.3.4.15). Catalysed by BirA family transcriptional regulator, biotin operon repressor / biotin---[acetyl-CoA-carboxylase] ligase: SYN_00211, SYN_02884.
* Biotinyl-5'-AMP <=> Holo-[carboxylase]. Biotinyl-5'-AMP + Apo-[carboxylase] <=> AMP + Holo-[carboxylase] (R05145, EC 6.3.4.15). Catalysed by BirA family transcriptional regulator, biotin operon repressor / biotin---[acetyl-CoA-carboxylase] ligase: SYN_00211, SYN_02884.
* HCO3- <=> CO2. HCO3- + H+ <=> CO2 + H2O (R10092, EC 4.2.1.1). Catalysed by carbonic anhydrase: SYN_02875.
* Starch <=> Dextrin. Starch <=> Dextrin + Maltose (R02112, EC 3.2.1.1). Catalysed by alpha-amylase: SYN_00880, SYN_02854.
* Maltodextrin <=> Maltose. Maltodextrin + H2O <=> Maltose (R11262, EC 3.2.1.1). Catalysed by alpha-amylase: SYN_00880, SYN_02854.
* Maltose <=> D-Glucose. Amylose + n D-Glucose <=> n Maltose (R05196, EC 2.4.1.25). Catalysed by 4-alpha-glucanotransferase: SYN_01069.
* S-Adenosyl-L-homocysteine <=> S-Inosyl-L-homocysteine. S-Adenosyl-L-homocysteine + H2O <=> S-Inosyl-L-homocysteine + Ammonia (R00193, EC 3.5.4.28). Catalysed by 5-methylthioadenosine/S-adenosylhomocysteine deaminase: SYN_01572, SYN_01991.
* Cyclohexane-1-carbonyl-CoA <=> Cyclohex-1-ene-1-carbonyl-CoA. Cyclohexane-1-carbonyl-CoA + Electron-transferring flavoprotein <=> Cyclohex-1-ene-1-carbonyl-CoA + Reduced electron-transferring flavoprotein (R10601, EC 1.3.8.11). Catalysed by cyclohexane-1-carbonyl-CoA dehydrogenase: SYN_02586.
* Molybdoenzyme molybdenum cofactor <=> Guanylyl molybdenum cofactor. Molybdoenzyme molybdenum cofactor + GTP <=> Guanylyl molybdenum cofactor + Diphosphate (R11581, EC 2.7.7.77). Catalysed by molybdenum cofactor guanylyltransferase: SYN_00482.
* Propanoate <=> Propanoyl-CoA. ATP + Propanoate + CoA <=> ADP + Orthophosphate + Propanoyl-CoA (R00920, EC 6.2.1.13). Catalysed by acetate---CoA ligase (ADP-forming) subunit beta: SYN_00646; acetate---CoA ligase (ADP-forming): SYN_00049, SYN_01949, SYN_02112, SYN_02609.
* Propanoate <=> Propanoyl-CoA. ATP + Propanoate + CoA <=> AMP + Diphosphate + Propanoyl-CoA (R00925, EC 6.2.1.1). Catalysed by acetyl-CoA synthetase: SYN_01223, SYN_02635.
* Propanoate <=> Propanoyl-CoA. Acetyl-CoA + Propanoate <=> Acetate + Propanoyl-CoA (R00928, EC 2.8.3.1). Catalysed by propionate CoA-transferase: SYN_02597.
* D-Tagatose 6-phosphate <=> D-Tagatose 1,6-bisphosphate. D-Tagatose 6-phosphate + ATP <=> D-Tagatose 1,6-bisphosphate + ADP (R03236, EC 2.7.1.11). Catalysed by 6-phosphofructokinase 1: SYN_00887, SYN_02953; ATP-dependent phosphofructokinase / diphosphate-dependent phosphofructokinase: SYN_00886.
* D-Tagatose 6-phosphate <=> D-Tagatose 1,6-bisphosphate. CTP + D-Tagatose 6-phosphate <=> CDP + D-Tagatose 1,6-bisphosphate (R03237, EC 2.7.1.11). Catalysed by 6-phosphofructokinase 1: SYN_00887, SYN_02953.
* D-Tagatose 6-phosphate <=> D-Tagatose 1,6-bisphosphate. UTP + D-Tagatose 6-phosphate <=> UDP + D-Tagatose 1,6-bisphosphate (R03238, EC 2.7.1.11). Catalysed by 6-phosphofructokinase 1: SYN_00887, SYN_02953.
* D-Tagatose 6-phosphate <=> D-Tagatose 1,6-bisphosphate. ITP + D-Tagatose 6-phosphate <=> IDP + D-Tagatose 1,6-bisphosphate (R03239, EC 2.7.1.11). Catalysed by 6-phosphofructokinase 1: SYN_00887, SYN_02953.
* myo-Inositol 4-phosphate <=> myo-Inositol. myo-Inositol 4-phosphate + H2O <=> myo-Inositol + Orthophosphate (R01186, EC 3.1.3.25). Catalysed by myo-inositol-1(or 4)-monophosphatase: SYN_00928.
* Agmatine <=> N-Carbamoylputrescine. Agmatine + H2O <=> N-Carbamoylputrescine + Ammonia (R01416, EC 3.5.3.12). Catalysed by agmatine deiminase: SYN_02393.
* N-Carbamoylputrescine <=> Putrescine. N-Carbamoylputrescine + H2O <=> Putrescine + CO2 + Ammonia (R01152, EC 3.5.1.53). Catalysed by N-carbamoylputrescine amidase: SYN_02392.
* 4-Aminobutyraldehyde <=> 4-Aminobutanoate. 4-Aminobutyraldehyde + NADP+ + H2O <=> 4-Aminobutanoate + NADPH + H+ (R01986, EC 1.2.1.3). Catalysed by aldehyde dehydrogenase (NAD+): SYN_00265.
* 4-Aminobutyraldehyde <=> 4-Aminobutanoate. 4-Aminobutyraldehyde + NAD+ + H2O <=> 4-Aminobutanoate + NADH + H+ (R02549, EC 1.2.1.3). Catalysed by aldehyde dehydrogenase (NAD+): SYN_00265.
* 3,4-Dihydroxymandelaldehyde <=> 3,4-Dihydroxyphenylethyleneglycol. 3,4-Dihydroxyphenylethyleneglycol + NAD+ <=> 3,4-Dihydroxymandelaldehyde + NADH + H+ (R04880, EC 1.1.1.1). Catalysed by alcohol dehydrogenase, propanol-preferring: SYN_01159.
* 3'-Phosphoadenylyl sulfate <=> Adenylyl sulfate. 3'-Phosphoadenylyl sulfate + H2O <=> Adenylyl sulfate + Orthophosphate (R00508, EC 3.1.3.7). Catalysed by bifunctional oligoribonuclease and PAP phosphatase NrnA: SYN_01784.
* sn-Glycerol 3-phosphate <=> Glycerone phosphate. sn-Glycerol 3-phosphate + NAD+ <=> Glycerone phosphate + NADH + H+ (R00842, EC 1.1.1.94). Catalysed by glycerol-3-phosphate dehydrogenase (NAD(P)+): SYN_01987.
* sn-Glycerol 3-phosphate <=> Glycerone phosphate. sn-Glycerol 3-phosphate + NADP+ <=> Glycerone phosphate + NADPH + H+ (R00844, EC 1.1.1.94). Catalysed by glycerol-3-phosphate dehydrogenase (NAD(P)+): SYN_01987.
* sn-Glycerol 3-phosphate <=> Glycerone phosphate. sn-Glycerol 3-phosphate + FAD <=> Glycerone phosphate + FADH2 (R00848, EC 1.1.5.3). Catalysed by glycerol-3-phosphate dehydrogenase: SYN_02446.
* 1,2-Diacyl-sn-glycerol <=> 1,2-Diacyl-3-alpha-D-glucosyl-sn-glycerol. UDP-glucose + 1,2-Diacyl-sn-glycerol <=> UDP + 1,2-Diacyl-3-alpha-D-glucosyl-sn-glycerol (R10850, EC 2.4.1.337). Catalysed by 1,2-diacylglycerol 3-alpha-glucosyltransferase: SYN_00036.
* CDP-diacylglycerol <=> Phosphatidylglycerophosphate. CDP-diacylglycerol + sn-Glycerol 3-phosphate <=> CMP + Phosphatidylglycerophosphate (R01801, EC 2.7.8.5). Catalysed by CDP-diacylglycerol---glycerol-3-phosphate 3-phosphatidyltransferase: SYN_02166.
* Phosphatidylglycerophosphate <=> Phosphatidylglycerol. Phosphatidylglycerophosphate + H2O <=> Phosphatidylglycerol + Orthophosphate (R02029, EC 3.1.3.27). Catalysed by phosphatidylglycerophosphatase A: SYN_02031.
* CDP-diacylglycerol + Phosphatidylglycerol <=> Cardiolipin. Phosphatidylglycerol + CDP-diacylglycerol <=> Cardiolipin + CMP (R02030, EC 2.7.8.41). Catalysed by cardiolipin synthase (CMP-forming): SYN_01716.
* Cardiolipin <=> Phosphatidylglycerol. 2 Phosphatidylglycerol <=> Cardiolipin + Glycerol (R07390, EC 2.7.8.-). Catalysed by cardiolipin synthase A/B: SYN_02342.
* D-Glucose 6-phosphate <=> D-Glucose. ATP + D-Glucose <=> ADP + D-Glucose 6-phosphate (R00299, EC 2.7.1.2). Catalysed by glucokinase: SYN_02951.
* D-Glucose 6-phosphate <=> D-Fructose 6-phosphate (R00771, EC 5.3.1.9). Catalysed by glucose-6-phosphate isomerase: SYN_02950.
* Cys-Gly <=> Glycine + L-Cysteine. Cys-Gly + H2O <=> L-Cysteine + Glycine (R00899, EC 3.4.11.1). Catalysed by leucyl aminopeptidase: SYN_02170.
* R-S-Cysteinylglycine <=> S-Substituted L-cysteine. R-S-Cysteinylglycine + H2O <=> S-Substituted L-cysteine + Glycine (R04951, EC 3.4.11.1). Catalysed by leucyl aminopeptidase: SYN_02170.
* L-Asparagine <=> L-Aspartate. ATP + L-Aspartate + L-Glutamine + H2O <=> AMP + Diphosphate + L-Asparagine + L-Glutamate (R00578, EC 6.3.5.4). Catalysed by asparagine synthase (glutamine-hydrolysing): SYN_02666, SYN_02678.
* ITP <=> IMP. ITP + H2O <=> IMP + Diphosphate (R00720, EC 3.6.1.66). Catalysed by XTP/dITP diphosphohydrolase: SYN_00901; nucleoside triphosphate diphosphatase: SYN_00041.
* Ethanol <=> Acetaldehyde. Ethanol + NAD+ <=> Acetaldehyde + NADH + H+ (R00754, EC 1.1.1.1). Catalysed by alcohol dehydrogenase, propanol-preferring: SYN_01159.
* P1,P4-Bis(5'-uridyl) tetraphosphate <=> UTP. P1,P4-Bis(5'-uridyl) tetraphosphate + H2O <=> UTP + UMP (R00969, EC 3.6.1.17). Catalysed by bis(5'-nucleosidyl)-tetraphosphatase: SYN_03150.
* Dolichyl phosphate D-mannose <=> GDP-mannose + Dolichyl phosphate. GDP-mannose + Dolichyl phosphate <=> GDP + Dolichyl phosphate D-mannose (R01009, EC 2.4.1.83). Catalysed by dolichol-phosphate mannosyltransferase: SYN_02391.
* ADP-ribose <=> D-Ribose 5-phosphate. ADP-ribose + H2O <=> AMP + D-Ribose 5-phosphate (R01054, EC 3.6.1.13, 3.6.1.-). Catalysed by ADP-ribose diphosphatase: SYN_00539, SYN_02090.
* P1,P4-Bis(5'-guanosyl) tetraphosphate <=> GTP. P1,P4-Bis(5'-guanosyl) tetraphosphate + H2O <=> GTP + GMP (R01232, EC 3.6.1.17). Catalysed by bis(5'-nucleosidyl)-tetraphosphatase: SYN_03150.
* O-Acetyl-L-homoserine <=> L-Homocysteine. O-Acetyl-L-homoserine + Hydrogen sulfide <=> L-Homocysteine + Acetate (R01287, EC 2.5.1.49). Catalysed by O-acetylhomoserine (thiol)-lyase: SYN_01255.
* Cob(I)alamin <=> Cobamide coenzyme. ATP + Cob(I)alamin <=> Triphosphate + Cobamide coenzyme (R01492, EC 2.5.1.17). Catalysed by cob(I)alamin adenosyltransferase: SYN_01073.
* Deoxycytidine <=> dCMP. dCMP + H2O <=> Deoxycytidine + Orthophosphate (R01664, EC 3.1.3.5). Catalysed by 5'/3'-nucleotidase: SYN_01984.
* Butanoylphosphate <=> Butanoic acid. ATP + Butanoic acid <=> ADP + Butanoylphosphate (R01688, EC 2.7.2.7). Catalysed by butyrate kinase: SYN_01210, SYN_03090.
* Pyridoxal <=> Pyridoxamine. Pyridoxamine + H2O + Oxygen <=> Pyridoxal + Ammonia + Hydrogen peroxide (R01710, EC 1.4.3.5). Catalysed by pyridoxamine 5'-phosphate oxidase: SYN_03000.
* Pyridoxal <=> Pyridoxine. Pyridoxine + Oxygen <=> Pyridoxal + Hydrogen peroxide (R01711, EC 1.4.3.5). Catalysed by pyridoxamine 5'-phosphate oxidase: SYN_03000.
* (R)-S-Lactoylglutathione <=> (R)-Lactate. (R)-S-Lactoylglutathione + H2O <=> Glutathione + (R)-Lactate (R01736, EC 3.1.2.6). Catalysed by hydroxyacylglutathione hydrolase: SYN_00318, SYN_01158, SYN_02143, SYN_02709.
* O-Acetyl-L-homoserine <=> L-Homoserine. Acetyl-CoA + L-Homoserine <=> CoA + O-Acetyl-L-homoserine (R01776, EC 2.3.1.31). Catalysed by homoserine O-acetyltransferase/O-succinyltransferase: SYN_01260.
* O-Acetyl-L-homoserine <=> L-Homocysteine. O-Acetyl-L-homoserine + Thiosulfate + Thioredoxin + H+ <=> L-Homocysteine + Sulfite + Thioredoxin disulfide + Acetate (R02026). Catalysed by O-acetylhomoserine (thiol)-lyase: SYN_01255.
* Imidazole-4-acetaldehyde <=> Imidazole-4-acetate. Imidazole-4-acetaldehyde + NAD+ + H2O <=> Imidazole-4-acetate + NADH + H+ (R04065, EC 1.2.1.3). Catalysed by aldehyde dehydrogenase (NAD+): SYN_00265.
* Nicotinamide-beta-riboside <=> Nicotinamide D-ribonucleotide. Nicotinamide D-ribonucleotide + H2O <=> Nicotinamide-beta-riboside + Orthophosphate (R02323, EC 3.1.3.5). Catalysed by 5'/3'-nucleotidase: SYN_01984.
* Nicotinamide D-ribonucleotide <=> NAD+. NAD+ + H2O <=> AMP + Nicotinamide D-ribonucleotide (R00103, EC 3.6.1.22, 3.6.1.9). Catalysed by NAD+ diphosphatase: SYN_00716; nucleoside triphosphate diphosphatase: SYN_00041.
* Nicotinamide D-ribonucleotide <=> NAD+. ATP + Nicotinamide D-ribonucleotide <=> Diphosphate + NAD+ (R00137, EC 2.7.7.18). Catalysed by nicotinate-nucleotide adenylyltransferase: SYN_02003.
* Deoxycytidine <=> Deoxyuridine. Deoxycytidine + H2O <=> Deoxyuridine + Ammonia (R02485, EC 3.5.4.5). Catalysed by cytidine deaminase: SYN_03352.
* Deoxyuridine <=> dUMP. dUMP + H2O <=> Deoxyuridine + Orthophosphate (R02102, EC 3.1.3.5). Catalysed by 5'/3'-nucleotidase: SYN_01984.
* (R)-S-Lactoylglutathione <=> Methylglyoxal. (R)-S-Lactoylglutathione <=> Glutathione + Methylglyoxal (R02530, EC 4.4.1.5). Catalysed by lactoylglutathione lyase: SYN_00718.
* beta-D-Fructose 6-phosphate <=> alpha-D-Glucose 6-phosphate. alpha-D-Glucose 6-phosphate <=> beta-D-Fructose 6-phosphate (R02740, EC 5.3.1.9). Catalysed by glucose-6-phosphate isomerase: SYN_02950.
* 3-Oxoacyl-[acyl-carrier protein] <=> (3R)-3-Hydroxyacyl-[acyl-carrier protein]. (3R)-3-Hydroxyacyl-[acyl-carrier protein] + NADP+ <=> 3-Oxoacyl-[acyl-carrier protein] + NADPH + H+ (R02767, EC 1.1.1.100). Catalysed by 3-oxoacyl-[acyl-carrier protein] reductase: SYN_01680, SYN_01696, SYN_02127.
* (3R)-3-Hydroxyacyl-[acyl-carrier protein] <=> trans-2,3-Dehydroacyl-[acyl-carrier protein]. (3R)-3-Hydroxyacyl-[acyl-carrier protein] <=> trans-2,3-Dehydroacyl-[acyl-carrier protein] + H2O (R10208, EC 4.2.1.59). Catalysed by 3-hydroxyacyl-[acyl-carrier protein] dehydratase / trans-2-decenoyl-[acyl-carrier protein] isomerase: SYN_01697; 3-hydroxyacyl-[acyl-carrier-protein] dehydratase: SYN_01695, SYN_03246.
* UDP-N-acetylmuramoyl-L-alanine <=> UDP-N-acetylmuramoyl-L-alanyl-D-glutamate. ATP + UDP-N-acetylmuramoyl-L-alanine + D-Glutamate <=> ADP + Orthophosphate + UDP-N-acetylmuramoyl-L-alanyl-D-glutamate (R02783, EC 6.3.2.9). Catalysed by UDP-N-acetylmuramoylalanine--D-glutamate ligase: SYN_01744.
* UDP-N-acetylmuramoyl-L-alanyl-gamma-D-glutamyl-L-lysine <=> UDPMurNAc(oyl-L-Ala-D-gamma-Glu-L-Lys-D-Ala-D-Ala). ATP + UDP-N-acetylmuramoyl-L-alanyl-gamma-D-glutamyl-L-lysine + D-Alanyl-D-alanine <=> ADP + Orthophosphate + UDPMurNAc(oyl-L-Ala-D-gamma-Glu-L-Lys-D-Ala-D-Ala) (R04573, EC 6.3.2.10). Catalysed by UDP-N-acetylmuramoyl-tripeptide--D-alanyl-D-alanine ligase: SYN_01742.
* UDPMurNAc(oyl-L-Ala-D-gamma-Glu-L-Lys-D-Ala-D-Ala) <=> MurAc(oyl-L-Ala-D-gamma-Glu-L-Lys-D-Ala-D-Ala)-diphospho-undecaprenol. UDPMurNAc(oyl-L-Ala-D-gamma-Glu-L-Lys-D-Ala-D-Ala) + di-trans,poly-cis-Undecaprenyl phosphate <=> UMP + MurAc(oyl-L-Ala-D-gamma-Glu-L-Lys-D-Ala-D-Ala)-diphospho-undecaprenol (R05629, EC 2.7.8.13). Catalysed by phospho-N-acetylmuramoyl-pentapeptide-transferase: SYN_01743.
* MurAc(oyl-L-Ala-D-gamma-Glu-L-Lys-D-Ala-D-Ala)-diphospho-undecaprenol <=> Undecaprenyl-diphospho-N-acetylmuramoyl-(N-acetylglucosamine)-L-alanyl-gamma-D-glutamyl-L-lysyl-D-alanyl-D-alanine. MurAc(oyl-L-Ala-D-gamma-Glu-L-Lys-D-Ala-D-Ala)-diphospho-undecaprenol + UDP-N-acetyl-alpha-D-glucosamine <=> Undecaprenyl-diphospho-N-acetylmuramoyl-(N-acetylglucosamine)-L-alanyl-gamma-D-glutamyl-L-lysyl-D-alanyl-D-alanine + UDP (R05662, EC 2.4.1.227). Catalysed by UDP-N-acetylglucosamine--N-acetylmuramyl-(pentapeptide) pyrophosphoryl-undecaprenol N-acetylglucosamine transferase: SYN_01746.
* P1,P4-Bis(5'-xanthosyl) tetraphosphate <=> XTP. P1,P4-Bis(5'-xanthosyl) tetraphosphate + H2O <=> XTP + Xanthosine 5'-phosphate (R02805, EC 3.6.1.17). Catalysed by bis(5'-nucleosidyl)-tetraphosphatase: SYN_03150.
* XTP <=> Xanthosine 5'-phosphate. XTP + H2O <=> Xanthosine 5'-phosphate + Diphosphate (R02720, EC 3.6.1.66). Catalysed by XTP/dITP diphosphohydrolase: SYN_00901.
* Pantetheine <=> Pantetheine 4'-phosphate. ATP + Pantetheine <=> ADP + Pantetheine 4'-phosphate (R02971, EC 2.7.1.33). Catalysed by type III pantothenate kinase: SYN_02883.
* Vinylacetyl-CoA <=> Crotonoyl-CoA (R03031, EC 5.3.3.3). Catalysed by 4-hydroxybutyryl-CoA dehydratase / vinylacetyl-CoA-Delta-isomerase: SYN_02445.
* UDP-N-acetylmuramoyl-L-alanine <=> UDP-N-acetylmuramate. ATP + UDP-N-acetylmuramate + L-Alanine <=> ADP + Orthophosphate + UDP-N-acetylmuramoyl-L-alanine (R03193, EC 6.3.2.8). Catalysed by UDP-N-acetylmuramate--alanine ligase: SYN_01747.
* 4-Trimethylammoniobutanal <=> 4-Trimethylammoniobutanoate. 4-Trimethylammoniobutanal + NAD+ + H2O <=> 4-Trimethylammoniobutanoate + NADH + H+ (R03283, EC 1.2.1.3). Catalysed by aldehyde dehydrogenase (NAD+): SYN_00265.
* 2-Carboxy-2,5-dihydro-5-oxofuran-2-acetate <=> 2-Oxo-2,3-dihydrofuran-5-acetate. 2-Carboxy-2,5-dihydro-5-oxofuran-2-acetate <=> 2-Oxo-2,3-dihydrofuran-5-acetate + CO2 (R03470, EC 4.1.1.44). Catalysed by 4-carboxymuconolactone decarboxylase: SYN_02871.
* 2',3'-Cyclic AMP <=> 3'-AMP. 2',3'-Cyclic AMP + H2O <=> 3'-AMP (R03537, EC 3.1.4.16). Catalysed by 2',3'-cyclic-nucleotide 2'-phosphodiesterase: SYN_02978.
* 3'-AMP <=> Adenosine. 3'-AMP + H2O <=> Adenosine + Orthophosphate (R01562, EC 3.1.3.6). Catalysed by 5'/3'-nucleotidase: SYN_01984.
* 2',3'-Cyclic UMP <=> 3'-UMP. 2',3'-Cyclic UMP + H2O <=> 3'-UMP (R03538, EC 3.1.4.16). Catalysed by 2',3'-cyclic-nucleotide 2'-phosphodiesterase: SYN_02978.
* 3'-UMP <=> Uridine. 3'-UMP + H2O <=> Uridine + Orthophosphate (R01877, EC 3.1.3.6). Catalysed by 5'/3'-nucleotidase: SYN_01984.
* Carbamate <=> Carbamoyl phosphate. ATP + Carbamate <=> ADP + Carbamoyl phosphate (R01395, EC 2.7.2.2, 6.3.5.5). Catalysed by carbamate kinase: SYN_01213; carbamoyl-phosphate synthase large subunit: SYN_01625, SYN_02589; carbamoyl-phosphate synthase small subunit: SYN_01627.
* D-Allose 6-phosphate <=> D-Allulose 6-phosphate (R09030, EC 5.3.1.6). Catalysed by ribose 5-phosphate isomerase B: SYN_02366.
* Hydrogen selenide <=> Selenophosphoric acid. ATP + Hydrogen selenide + H2O <=> AMP + Selenophosphoric acid + Orthophosphate (R03595, EC 2.7.9.3). Catalysed by selenide, water dikinase: SYN_02118.
* Selenophosphoric acid <=> L-Selenocysteinyl-tRNA(Sec). L-Seryl-tRNA(Sec) + Selenophosphoric acid <=> L-Selenocysteinyl-tRNA(Sec) + Orthophosphate (R08219, EC 2.9.1.1). Catalysed by L-seryl-tRNA(Ser) seleniumtransferase: SYN_01801.
* Glutaminyl-tRNA <=> L-Glutamine. ATP + L-Glutamine + tRNA(Gln) <=> AMP + Diphosphate + Glutaminyl-tRNA (R03652, EC 6.1.1.18). Catalysed by glutaminyl-tRNA synthetase: SYN_02116.
* Phylloquinone <=> Phylloquinol. Phylloquinone + NADH + H+ <=> Phylloquinol + NAD+ (R03816, EC 1.6.5.2). Catalysed by NAD(P)H dehydrogenase (quinone): SYN_00084, SYN_00514, SYN_03151.
* Glutaminyl-tRNA <=> L-Glutamyl-tRNA(Gln). Glutaminyl-tRNA + L-Glutamate + Orthophosphate + ADP <=> L-Glutamyl-tRNA(Gln) + L-Glutamine + ATP + H2O (R03905, EC 6.3.5.7). Catalysed by aspartyl-tRNA(Asn)/glutamyl-tRNA(Gln) amidotransferase subunit C: SYN_00307.
* L-Glutamyl-tRNA(Gln) <=> L-Glutamate. ATP + L-Glutamate + tRNA(Gln) <=> AMP + Diphosphate + L-Glutamyl-tRNA(Gln) (R03651, EC 6.1.1.24). Catalysed by nondiscriminating glutamyl-tRNA synthetase: SYN_01399.
* 2',3'-Cyclic CMP <=> 3'-CMP. 2',3'-Cyclic CMP + H2O <=> 3'-CMP (R03929, EC 3.1.4.16). Catalysed by 2',3'-cyclic-nucleotide 2'-phosphodiesterase: SYN_02978.
* 3'-CMP <=> Cytidine. 3'-CMP + H2O <=> Cytidine + Orthophosphate (R02370, EC 3.1.3.6). Catalysed by 5'/3'-nucleotidase: SYN_01984.
* 2-Methylbut-2-enoyl-CoA <=> (S)-2-Methylbutanoyl-CoA. (S)-2-Methylbutanoyl-CoA + Acceptor <=> 2-Methylbut-2-enoyl-CoA + Reduced acceptor (R03172, EC 1.3.8.7). Catalysed by acyl-CoA dehydrogenase: SYN_01699, SYN_02128.
* 5-Hydroxyindoleacetaldehyde <=> 5-Hydroxyindoleacetate. 5-Hydroxyindoleacetaldehyde + NAD+ + H2O <=> 5-Hydroxyindoleacetate + H+ + NADH (R04903, EC 1.2.1.3). Catalysed by aldehyde dehydrogenase (NAD+): SYN_00265.
* L-Selenocystathionine <=> Selenohomocysteine. L-Selenocystathionine + H2O <=> Selenohomocysteine + Ammonia + Pyruvate (R04941, EC 4.4.1.13). Catalysed by cysteine-S-conjugate beta-lyase: SYN_01966.
* Selenohomocysteine <=> L-Selenomethionine. Selenohomocysteine + 5-Methyltetrahydropteroyltri-L-glutamate <=> L-Selenomethionine + Tetrahydropteroyltri-L-glutamate (R09365, EC 2.1.1.13). Catalysed by 5-methyltetrahydrofolate--homocysteine methyltransferase: SYN_02703; methionine synthase / methylenetetrahydrofolate reductase (NADH): SYN_00176.
* L-Selenomethionine <=> Selenomethionyl-tRNA(Met). ATP + L-Selenomethionine + tRNA(Met) <=> AMP + Diphosphate + Selenomethionyl-tRNA(Met) (R04773, EC 6.1.1.10). Catalysed by methionyl-tRNA synthetase: SYN_00558.
* 2',3'-Cyclic GMP <=> Guanosine 3'-phosphate. 2',3'-Cyclic GMP + H2O <=> Guanosine 3'-phosphate (R05135, EC 3.1.4.16). Catalysed by 2',3'-cyclic-nucleotide 2'-phosphodiesterase: SYN_02978.
* Guanosine 3'-phosphate <=> Guanosine. Guanosine 3'-phosphate + H2O <=> Guanosine + Orthophosphate (R02148, EC 3.1.3.6). Catalysed by 5'/3'-nucleotidase: SYN_01984.
* trans-3-Chloroacrylic acid <=> trans-3-Chloroallyl aldehyde. trans-3-Chloroallyl aldehyde + H2O <=> trans-3-Chloroacrylic acid + 2 H+ (R05237, EC 1.2.1.3). Catalysed by aldehyde dehydrogenase (NAD+): SYN_00265.
* trans-3-Chloroallyl aldehyde <=> trans-3-Chloro-2-propene-1-ol. trans-3-Chloro-2-propene-1-ol + NAD+ <=> trans-3-Chloroallyl aldehyde + NADH + H+ (R05233, EC 1.1.1.1). Catalysed by alcohol dehydrogenase, propanol-preferring: SYN_01159.
* cis-3-Chloroacrylic acid <=> cis-3-Chloroallyl aldehyde. cis-3-Chloroallyl aldehyde + H2O <=> cis-3-Chloroacrylic acid + 2 H+ (R05238, EC 1.2.1.3). Catalysed by aldehyde dehydrogenase (NAD+): SYN_00265.
* cis-3-Chloroallyl aldehyde <=> cis-3-Chloro-2-propene-1-ol. cis-3-Chloro-2-propene-1-ol + NAD+ <=> cis-3-Chloroallyl aldehyde + NADH + H+ (R05234, EC 1.1.1.1). Catalysed by alcohol dehydrogenase, propanol-preferring: SYN_01159.
* Chloroacetic acid <=> Chloroacetaldehyde. Chloroacetaldehyde + NAD+ + H2O <=> Chloroacetic acid + NADH + H+ (R05286, EC 1.2.1.3). Catalysed by aldehyde dehydrogenase (NAD+): SYN_00265.
* Propan-2-ol <=> Acetone. Propan-2-ol + NAD+ <=> Acetone + NADH + H+ (R10703, EC 1.1.1.-). Catalysed by alcohol dehydrogenase: SYN_01269.
* (S)-2-Aminobutanoate <=> 2-Oxobutanoate. (S)-2-Aminobutanoate + 2-Oxoglutarate <=> 2-Oxobutanoate + L-Glutamate (R10991, EC 2.6.1.42). Catalysed by branched-chain amino acid aminotransferase: SYN_03154.
* H. pylori KDO2-lipid IVA <=> Stearoyl-KDO2-lipid IVA. Octadecanoyl-[acyl-carrier protein] + H. pylori KDO2-lipid IVA <=> Stearoyl-KDO2-lipid IVA + Acyl-carrier protein (R12193, EC 2.3.1.-). Catalysed by Kdo2-lipid IVA lauroyltransferase/acyltransferase: SYN_00133.
* Acyl-[acyl-carrier protein] + Malonyl-[acyl-carrier protein] <=> 3-Oxoacyl-[acyl-carrier protein] + CO2 + Acyl-carrier protein (R02768, EC 2.3.1.179). Catalysed by 3-oxoacyl-[acyl-carrier-protein] synthase II: SYN_02365, SYN_02566.

Other genes on the map:
* SYN_02101: F0F1-type ATP synthase, subunit a [K02108]
* SYN_02103: F0F1-type ATP synthase, subunit b [K02109]
* SYN_02102: F0F1-type ATP synthase, subunit c/Archaeal/vacuolar-type proton-ATPase, subunit K [K02110]
* SYN_00546: ATP synthase alpha chain [K02111; EC 7.1.2.2, 7.2.2.1]
* SYN_02104: F0F1-type ATP synthase, alpha subunit [K02111; EC 7.1.2.2, 7.2.2.1]
* SYN_00544: ATP synthase beta chain [K02112; EC 7.1.2.2, 7.2.2.1]
* SYN_02096: F0F1-type ATP synthase, beta subunit [K02112; EC 7.1.2.2, 7.2.2.1]
* SYN_00547: ATP synthase delta chain [K02113]
* SYN_00543: ATP synthase epsilon chain [K02114]
* SYN_02098: F0F1-type ATP synthase, epsilon subunit [K02114]
* SYN_00545: ATP synthase gamma chain [K02115]
* SYN_02105: F0F1-type ATP synthase, gamma subunit [K02115]
* SYN_02958: 6-phosphogluconolactonase/glucosamine-6-phosphate isomerase/deaminase [K02564; EC 3.5.99.6]
* SYN_01739: division specific D,D-transpeptidase / cell division protein [K03587; EC 3.4.16.4]
* SYN_01407: monofunctional biosynthetic peptidoglycan transglycosylase [K03814; EC 2.4.99.28]
* SYN_00304: multimodular transpeptidase-transglycosylase [K05366; EC 2.4.99.28, 3.4.16.4]
* SYN_00551: cell elongation specific D,D-transpeptidase [K05515; EC 3.4.16.4]
* SYN_02260: D-alanyl-D-alanine serine-type carboxypeptidase [K07258; EC 3.4.16.4]
* SYN_01998: multimodular transpeptidase-transglycosylase [K21464; EC 2.4.99.28, 3.4.16.4]

Modules complete in this genome:
* Lysine biosynthesis, DAP aminotransferase pathway, aspartate => lysine (M00527)
* Valine/isoleucine biosynthesis, pyruvate => valine / 2-oxobutanoate => isoleucine (M00019)
* Cysteine biosynthesis, serine => cysteine (M00021)
* Shikimate pathway, phosphoenolpyruvate + erythrose-4P => chorismate (M00022)
* Tryptophan biosynthesis, chorismate => tryptophan (M00023)
* Ornithine biosynthesis, glutamate => ornithine (M00028)
* beta-Oxidation, acyl-CoA synthesis (M00086)
* CMP-KDO biosynthesis, ribulose-5P => CMP-KDO (M00063)
* C1-unit interconversion, prokaryotes (M00140)
* Citrate cycle, first carbon oxidation, oxaloacetate => 2-oxoglutarate (M00010)
* Glycolysis, core module involving three-carbon compounds (M00002)
* Gluconeogenesis, oxaloacetate => fructose-6P (M00003)
* PRPP biosynthesis, ribose-5P => PRPP (M00005)
* Glycolysis (Embden-Meyerhof pathway), glucose => pyruvate (M00001)
* Pentose phosphate pathway, non-oxidative phase, fructose-6P => ribose-5P (M00007)
* Proline biosynthesis, glutamate => proline (M00015)
* Coenzyme A biosynthesis, pantothenate => CoA (M00120)
* Biotin biosynthesis, pimeloyl-ACP/CoA => biotin (M00123)
* F-type ATPase, prokaryotes and chloroplasts (M00157)
* Leucine biosynthesis, 2-oxoisovalerate => 2-oxoisocaproate (M00432)
* Pyruvate oxidation, pyruvate => acetyl-CoA (M00307)
* Phosphatidylethanolamine (PE) biosynthesis, PA => PS => PE (M00093)
* Arginine biosynthesis, ornithine => arginine (M00844)
* Heme biosynthesis, archaea, siroheme => heme (M00847)
* dTDP-L-Rha biosynthesis, Glc-1P => dTDP-L-Rha (M00793)
* Molybdenum cofactor biosynthesis, GTP => molybdenum cofactor (M00880)
* UDP-GlcNAc biosynthesis, prokaryotes, Fru-6P => UDP-GlcNAc (M00909)
* Pyridoxal phosphate biosynthesis, R5P + glyceraldehyde-3P + glutamine => pyridoxal-P (M00916)
* Thiamine salvage pathway, HMP/HET => TMP (M00899)
* UDP-MurNAc biosynthesis, Fru-6P => UDP-MurNAc (M00995)
* GDP-L-Fuc biosynthesis, GDP-Man => GDP-L-Fuc (M01016)
* PreQ1 biosynthesis, GTP => 7-Aminomethyl-7-deazaguanine (M00988)
* UDP-GlcA/GalA biosynthesis, UDP-Glc => UDP-GlcA => UDP-GalA (M00999)
* GDP-D-Rha4N biosynthesis, Fru-6P => GDP-D-Rha4N (M01006)
* GDP-Man biosynthesis, Fru-6P => GDP-Man (M01000)

Related pathways:
* Glycolysis / Gluconeogenesis; Citrate cycle (TCA cycle); Pentose phosphate pathway; Pentose and glucuronate interconversions; Fructose and mannose metabolism; Galactose metabolism; Ascorbate and aldarate metabolism; Fatty acid biosynthesis; Fatty acid degradation; Mycolic acid biosynthesis; Ubiquinone and other terpenoid-quinone biosynthesis; Oxidative phosphorylation; Arginine biosynthesis; Purine metabolism; Pyrimidine metabolism; Alanine, aspartate and glutamate metabolism; Glycine, serine and threonine metabolism; Monobactam biosynthesis; Cysteine and methionine metabolism; Valine, leucine and isoleucine degradation; Valine, leucine and isoleucine biosynthesis; Lysine biosynthesis; Lysine degradation; Arginine and proline metabolism; Carbapenem biosynthesis; Prodigiosin biosynthesis; Histidine metabolism; Tyrosine metabolism; Phenylalanine metabolism; Benzoate degradation; Tryptophan metabolism; Phenylalanine, tyrosine and tryptophan biosynthesis; Novobiocin biosynthesis; beta-Alanine metabolism; Taurine and hypotaurine metabolism; Selenocompound metabolism; D-Amino acid metabolism; Glutathione metabolism; Starch and sucrose metabolism; Amino sugar and nucleotide sugar metabolism; Streptomycin biosynthesis; Polyketide sugar unit biosynthesis; Acarbose and validamycin biosynthesis; Lipopolysaccharide biosynthesis; O-Antigen nucleotide sugar biosynthesis; O-Antigen repeat unit biosynthesis; Exopolysaccharide biosynthesis; Peptidoglycan biosynthesis; Teichoic acid biosynthesis; Glycerolipid metabolism; Inositol phosphate metabolism; Glycerophospholipid metabolism; Pyruvate metabolism; Chloroalkane and chloroalkene degradation; Naphthalene degradation; Aminobenzoate degradation; Glyoxylate and dicarboxylate metabolism; Propanoate metabolism; Butanoate metabolism; C5-Branched dibasic acid metabolism; One carbon pool by folate; Methane metabolism; Carbon fixation by Calvin cycle; Other carbon fixation pathways; Thiamine metabolism; Riboflavin metabolism; Vitamin B6 metabolism; Nicotinate and nicotinamide metabolism; Pantothenate and CoA biosynthesis; Biotin metabolism; Folate biosynthesis; Porphyrin metabolism; Terpenoid backbone biosynthesis; Nitrogen metabolism; Sulfur metabolism; Biosynthesis of various plant secondary metabolites; Biosynthesis of siderophore group nonribosomal peptides
